SRR9205538.asm1 (Gibbons-Lab/2021_microbiome_course_data), a genome-scale metabolic model of an organism or community that the file does not name: subsystems with one or two reactions
The model file names no subsystems; reactions are grouped by the subsystem or pathway that their identifiers have in BiGG, VMH, KEGG or MetaCyc, so a group may be only a fragment of its pathway.

Alternate Carbon
1. 1,3-propanediol dehydrogenase (13PPDH2_1)
   H+ + L-Lactaldehyde + NADPH ⇌ 1,3-Propanediol + NADP+  (cytosol)
   Genes: k141_49_172
2. Manose epimerase (MANE)
   D-Mannose ⇌ D-Glucose  (cytosol)

Pantothenate and CoA biosynthesis
1. 2-dehydropantoate formaldehyde-lyase (3-methyl-2-oxobutanoate-forming) (2DHPFALDL), EC 2.1.2.11, 4.1.2.12
   2-Dehydropantoate ⇌ 3-Methyl-2-oxobutanoate + Formaldehyde  (cytosol)
   Genes: k141_1_17
2. Pantoate---beta-alanine ligase (PBAL), EC 6.3.2.1
   Beta-Alanine + ATP + (R)-Pantoate → AMP + H+ + (R)-Pantothenate + Diphosphate  (cytosol)
   Genes: k141_49_131

Urea cycle and metabolism of amino groups
1. 4-Aminobutyraldehyde:NAD+ oxidoreductase (4ABUTD), EC 1.2.1.3
   4-Aminobutanal + H2O + NADP+ ⇌ 4-Aminobutanoate + 2 H+ + NADPH  (cytosol)

Transport of unknown mechanism
1. 4 Aminobenzoate mitochondrial transport via diffusion (4ABZt)
   4-Aminobenzoate [cytosol] ⇌ 4-Aminobenzoate [extracellular space]
2. IBTOLt
   Isobutanol [cytosol] → Isobutanol [extracellular space]

PHB byosynthesis
1. Acetoacetyl CoA reductase (AACOAR_syn), EC 1.1.1.36
   Acetoacetyl-CoA + H+ + NADPH ⇌ (R)-3-Hydroxybutyryl-CoA + NADP+  (cytosol)
   Genes: k141_61_57

Aminosugars metabolism
1. Phosphoacetylglucosamine mutase (ACGAMPM), EC 5.4.2.3
   N-Acetyl-D-glucosamine 6-phosphate ⇌ N-Acetyl-D-glucosamine 1-phosphate  (cytosol)

Alternate Carbon, Butanediol Metabolism
1. Acetoin dehydrogenase (ACTD2)
   R Acetoin + CoA + NAD+ → Acetaldehyde + Acetyl-CoA + H+ + NADH  (cytosol)
   Genes: k141_63_171

Amino acid metabolism: Cysteine and Methionine metabolism
1. O-aceytlhomoserine thiol lyase (AHSERL2_1)
   O Acetyl L homoserine + Hydrogen sulfide → Acetate + L-Homocysteine + H+  (cytosol)
   Genes: k141_63_125

IMP Biosynthesis
1. Phosphoribosylaminoimidazole carboxylase (AIRCr), EC 4.1.1.21
   5-amino-1-(5-phospho-D-ribosyl)imidazole + CO2 ⇌ 5-amino-1-(5-phospho-D-ribosyl)imidazole-4-carboxylate + H+  (cytosol)
   Genes: k141_35_21 or k141_35_22 or (k141_35_21 and k141_35_22)

Glycerolipid metabolism
1. Alcohol dehydrogenase  glycerol  NADP (ALCD19y), EC 1.1.1.2, 1.1.1.21, 1.1.1.372, 1.1.1.72
   D-Glyceraldehyde + H+ + NADPH ⇌ Glycerol + NADP+  (cytosol)
   Genes: k141_35_87 or k141_60_212 or k141_60_96

Ubiquinone Biosynthesis
1. S-adenosylmethione:2-demthylmenaquinone methyltransferase (menaquinone 8) (AMMQT8)
   2-Demethylmenaquinone 8 + S-Adenosyl-L-methionine + H+ → S-Adenosyl-L-homocysteine + Menaquinol 8  (cytosol)
   Genes: k141_60_404

beta-Alanine metabolism
1. Nalpha-(beta-alanyl)-L-histidine hydrolase IR (NBAHH_ir)
   L-Carnosine + H2O → Beta-Alanine + L-Histidine  (cytosol)
   Genes: k141_49_13 or k141_63_20 or k141_63_232
2. B alanine pyruvate aminotransferase (APATr), EC 2.6.1.18
   Beta-Alanine + Pyruvate ⇌ L-Alanine + Malonate semialdehyde  (cytosol)

Cofactor and Prosthetic Group Biosynthesis, Pantothenate and CoA Biosynthesis
1. ATP:pantetheine-4'-phosphate adenylyltransferase (APPAT), EC 2.7.7.3
   ATP + H+ + Pantetheine 4'-phosphate → Dephospho-CoA + Diphosphate  (cytosol)
   Genes: k141_32_55

Sulfur metabolism
1. Adenosine 5'-phosphosulfate reductase; (APSR), EC 1.8.4.10
   Adenosine 5'-phosphosulfate + Reduced thioredoxin → AMP + 2 H+ + Sulfite + Oxidized thioredoxin  (cytosol)
   Genes: k141_63_36
2. Metanesulfonate reductase  NADPH2 (MSULR), EC 1.8.2.2
   Methanethiol + 3 H2O + 3 NADP+ ⇌ 4 H+ + Methanesulfonate + 3 NADPH  (cytosol)

Urea cycle/amino group metabolism
1. Arginase (ARGN), EC 3.5.3.1
   L-Arginine + H2O → Ornithine + Urea  (cytosol)
   Genes: k141_35_181

Nicotinate and nicotinamide metabolism
1. L-aspartate oxidase (ASPO2), EC 1.4.1.21
   L-Aspartate + NAD+ → 2 H+ + Iminoaspartate + NADH  (cytosol)
   Genes: k141_57_376
2. L-aspartate oxidase (ASPO2y), EC 1.4.1.21
   L-Aspartate + NADP+ → 2 H+ + Iminoaspartate + NADPH  (cytosol)
   Genes: k141_57_376

Cell Envelope Biosynthesis, Cellulose Metabolism
1. Beta glucosidase  periplasmic (BGLApp)
   Cellobiose + H2O → 2 D-Glucose  (periplasm)
   Genes: k141_57_255

ROS Detoxification
1. Catalase (CAT), EC 1.11.1.21, 1.11.1.6
   2 Hydrogen peroxide → 2 H2O + O2  (cytosol)
   Genes: k141_49_23 or k141_60_415
2. Superoxide dismutase (SPODM), EC 1.15.1.1
   2 H+ + 2 Superoxide anion → Hydrogen peroxide + O2  (cytosol)
   Genes: k141_57_437

Other Amino Acid Metabolism
1. Choline dehydrogenase (CHOLD), EC 1.1.1.1
   Choline + NAD+ → Betaine aldehyde + H+ + NADH  (cytosol)
   Genes: k141_35_87 or k141_60_212

Other function
1. Choline dehydrogenase  FAD dependent (CHOLD2), EC 1.1.99.1
   Choline + FAD → Betaine aldehyde + FADH2  (cytosol)
   Genes: k141_60_212

Membrane bioenergetics
1. Menaquinol oxidase  71 protons (CYTB_B2)
   2 H+ [cytosol] + Menaquinol 7 [cytosol] + 0.5 O2 [cytosol] → H2O [cytosol] + 2 H+ [extracellular space] + Menaquinone 7 [cytosol]
   Genes: k141_35_145 or (k141_35_145 and k141_35_146)

Energy Metabolism
1. Menaquinone:FAD oxidoreductase (FADMQOR)
   FADH2 + Menaquinone 8 → FAD + Menaquinol 8  (cytosol)
   Genes: k141_27_155 or (k141_27_155 and k141_27_156)
2. Hydrogenase (menaquinone8: 2 protons) (HYD2)
   Hydrogen [cytosol] + 2 H+ [cytosol] + Menaquinone 8 [cytosol] → 2 H+ [extracellular space] + Menaquinol 8 [cytosol]
   Genes: k141_12_55

Cholesterol metabolism
1. Farnesyltranstransferase (FRTT), EC 2.5.1.29
   Farnesyl diphosphate + Isopentenyl diphosphate → Geranylgeranyl diphosphate + Diphosphate  (cytosol)
   Genes: k141_16_15 or k141_57_117 or k141_60_297

Glucan Metabolism
1. Glucan hydrolysis by beta-1,4- and beta-1,3 glucosidase (GLS)
   Beta-1,3/1,4-glucan (Barley, n=4, Glc beta1->3,4 Glc) + 3 H2O → 4 D-Glucose  (cytosol)
   Genes: k141_57_255 or k141_65_68
2. Glucan hydrolysis by beta-1,4- and beta-1,3 glucosidase (GLS2)
   Beta-1,3/1,4-glucan (Barley, n=6, Glc beta1->3,4 Glc) + 5 H2O → 6 D-Glucose  (cytosol)
   Genes: k141_57_255 or k141_65_68

Putative Transporters
1. 4-aminobutyrate/glutamate antiport (GLUABUTt7)
   4-Aminobutanoate [cytosol] + L-Glutamate [extracellular space] ⇌ 4-Aminobutanoate [extracellular space] + L-Glutamate [cytosol]
   Genes: k141_10_22

Glyoxylate Metabolism
1. Glycolate dehydrogenase (NAD) (GLYCLTDx), EC 1.1.1.26, 1.1.1.29, 1.1.1.79
   Glyoxylate + H+ + NADH → Glycolate + NAD+  (cytosol)
   Genes: k141_27_55

Photorespiration/Glyoxylate Degredation
1. Gylcine dehydrogenase (deamidating) (GLYDHDA)
   Glyoxylate + H+ + NADH + Ammonium → Glycine + H2O + NAD+  (cytosol)
   Genes: k141_63_228

Glutathione metabolism
1. Glutathione peridoxase (GTHPi), EC 1.11.1.9
   2 Reduced glutathione + Hydrogen peroxide → Oxidized glutathione + 2 H2O  (cytosol)
   Genes: k141_57_121 or k141_63_152

Teichoic acid biosynthesis
1. Trans-hexaprenyltranstransferase (HEXTT), EC 2.5.1.-
   All trans Hexaprenyl diphosphate + Isopentenyl diphosphate → All-trans-Heptaprenyl diphosphate + Diphosphate  (cytosol)
   Genes: k141_60_297

Sulfite metabolism
1. 3-Mercaptopyruvate:Cyanide Sulfurtransferase (HMR_6515)
   Mercaptopyruvate + Sulfite → Pyruvate + Thiosulfate  (cytosol)

Citrate cycle (TCA cycle)
1. Isocitrate dehydrogenase (NAD) (ICDHx), EC 1.1.1.286, 1.1.1.41
   Isocitrate + NAD+ ⇌ 2-Oxoglutarate + CO2 + NADH  (cytosol)
   Genes: k141_47_34

Fatty acid elongation
1. B-ketoacyl synthetase (palmitate, n-C16:0) (KAS8), EC 2.3.1.41, 2.3.1.85
   Acetyl-CoA + 20 H+ + 7 Malonyl CoA + 14 NADPH → 7 CO2 + 8 CoA + 6 H2O + Hexadecanoate (n-C16:0) + 14 NADP+  (cytosol)
   Genes: (k141_10_33 and k141_18_22) or (k141_18_22 and k141_49_61 and k141_61_57) or (k141_10_33 and k141_18_22 and k141_49_61 and k141_60_402 and k141_61_57)

Laminarine Metabolism
1. Laminaribiase (LMN2)
   H2O + Laminaribiose → 2 D-Glucose  (cytosol)
   Genes: k141_57_255 or k141_65_68

Lysine metabolism
1. Lysine racemase (LYSRC), EC 5.1.1.5, 5.1.1.9
   L-Lysine ⇌ D-Lysine  (cytosol)
   Genes: k141_65_40

Mannan Metabolism
1. Mannase (MANA2)
   H2O + Mannotriose (beta-1,4) → D-Mannose + Mannobiose (beta-1,4)  (cytosol)
   Genes: k141_44_17
2. Mannase (MANA1)
   H2O + Mannobiose (beta-1,4) → 2 D-Mannose  (cytosol)
   Genes: k141_44_17

Cofactor and Prosthetic Group Biosynthesis, Terpenoid backbone biosynthesis
1. 2-C-methyl-D-erythritol 4-phosphate cytidylyltransferase (MEPCT_1)
   2-C-methyl-D-erythritol 4-phosphate + CTP + H+ → 4-(cytidine 5'-diphospho)-2-C-methyl-D-erythritol + Diphosphate  (cytosol)
   Genes: k141_49_124

Inositol phosphate metabolism
1. Myo Inositol 1 phosphate synthase (MI1PS), EC 5.5.1.4
   D-Glucose 6-phosphate → 1D-myo-Inositol 1-phosphate  (cytosol)

Cofactor biosynthesis: Folate biosynthesis
1. 5, 10 methylenetetrahydrofolate reductase NADPH (MTHFR3_1), EC 1.5.1.20
   2 H+ + 5,10-Methylenetetrahydrofolate + NADPH → 5-Methyltetrahydrofolate + NADP+  (cytosol)
   Genes: k141_54_46 or k141_54_47

Other
1. Ammomnium proton dissociation (NH3c)
   H+ + Ammonia ⇌ Ammonium  (cytosol)
   Genes: none (spontaneous)

NO3 transport
1. Nitrate transport, extracellular (NO3t)
   Nitrate [extracellular space] ⇌ Nitrate [cytosol]

Biomass and maintenance functions
1. Nucleoside-triphosphatase (ATP) (NTP1), EC 3.6.1.15, 3.6.1.3, 3.6.1.5, 3.6.1.8, 3.6.3.1, 3.6.3.10, 3.6.3.11, 3.6.3.12, 3.6.3.14, 3.6.3.15, 3.6.3.16, 3.6.3.17, 3.6.3.18, 3.6.3.19, 3.6.3.2, 3.6.3.20, 3.6.3.21, 3.6.3.22, 3.6.3.23, 3.6.3.24, 3.6.3.25, 3.6.3.26, 3.6.3.27, 3.6.3.28, 3.6.3.29, 3.6.3.3, 3.6.3.30, 3.6.3.31, 3.6.3.32, 3.6.3.33, 3.6.3.34, 3.6.3.35, 3.6.3.36, 3.6.3.37, 3.6.3.38, 3.6.3.39, 3.6.3.4, 3.6.3.40, 3.6.3.41, 3.6.3.42, 3.6.3.43, 3.6.3.44, 3.6.3.46, 3.6.3.47, 3.6.3.48, 3.6.3.49, 3.6.3.5, 3.6.3.50, 3.6.3.51, 3.6.3.52, 3.6.3.53, 3.6.3.54, 3.6.3.6, 3.6.3.7, 3.6.3.8, 3.6.3.9, 3.6.4.1, 3.6.4.10, 3.6.4.11, 3.6.4.12, 3.6.4.13, 3.6.4.2, 3.6.4.3, 3.6.4.4, 3.6.4.5, 3.6.4.6, 3.6.4.7, 3.6.4.8, 3.6.4.9
   ATP + H2O → ADP + H+ + Phosphate  (cytosol)
   Genes: k141_27_209 or k141_57_144
2. ATP maintenance requirement (ATPM), EC 3.6.1.15, 3.6.1.3, 3.6.1.5
   ATP + H2O → ADP + H+ + Phosphate  (cytosol)

Nitrite metabolism
1. NTRARz
   Nitrate + Reduced thioredoxin → H2O + Nitrite + Oxidized thioredoxin  (cytosol)
   Genes: k141_57_121

Ubiquinone and other terpenoid-quinone biosynthesis
1. R05611 (OPP)
   All-trans-Heptaprenyl diphosphate + Isopentenyl diphosphate → All-trans-Octaprenyl diphosphate + Diphosphate  (cytosol)

Vitamin B6 metabolism
1. P52O
   2-Oxoglutarate + Pyridoxamine 5'-phosphate → D-Glutamate + Pyridoxal 5'-phosphate  (cytosol)

Gluconeogenesis
1. Pyruvate dehydrogenase (lipoamide) (PDHa), EC 1.2.4.1
   H+ + Lipoamide + Pyruvate → S-Acetyldihydrolipoamide + CO2  (cytosol)
   Genes: k141_63_171
2. Pyruvate dehydrogenase (dihydrolipoamide) reversible (PDHbr), EC 2.3.1.12, 2.3.1.168
   S-Acetyldihydrolipoamide + CoA ⇌ Acetyl-CoA + Dihydrolipoamide  (cytosol)

Aromatic Compounds Degradation, Phenylacetyl CoA Catabolom
1. Phenethylamine pqq  oxidoreductase  deaminating (PEAMNO2pp)
   H2O + Phenethylamine + Pyrroloquinoline-quinone → Ammonium + Phenylacetaldehyde + Reduced pyrroloquinoline-quinone  (periplasm)

Vitamins and Cofactor Biosynthesis
1. Phosphopantothenate-cysteine ligase (PPNCL), EC 6.3.2.5
   D-4'-Phosphopantothenate + CTP + L-Cysteine → N-((R)-4-Phosphopantothenoyl)-L-cysteine + CDP + H+ + Phosphate  (cytosol)
   Genes: k141_57_394

CoA Biosynthesis
1. 4'-Phosphopantothenate:L-cysteine ligase (PPNCL3), EC 6.3.2.5
   D-4'-Phosphopantothenate + ATP + L-Cysteine → N-((R)-4-Phosphopantothenoyl)-L-cysteine + AMP + H+ + Diphosphate  (cytosol)
   Genes: k141_57_394

Translation
1. Pseudouridylate synthase (PSUDS)
   Alpha-D-Ribose 5-phosphate + Uracil → H2O + Pseudouridine 5 phosphate  (cytosol)
   Genes: k141_57_16

PEP-dependent transporter
1. D-sorbitol transport via PEP:Pyr PTS (SBTpts)
   Phosphoenolpyruvate [cytosol] + D-Sorbitol [extracellular space] → Pyruvate [cytosol] + D-Sorbitol 6-phosphate [cytosol]
   Genes: k141_61_62

Glycogen and sucrose metabolism
1. Sucrose phosphate synthase (SPS), EC 2.4.1.14
   D-Fructose 6-phosphate + UDPglucose → H+ + Sucrose 6-phosphate + UDP  (cytosol)
   Genes: k141_57_149

Thiamine metabolism
1. Thiamine diphosphokinase (TMDPK), EC 2.7.6.2
   ATP + Thiamin → AMP + H+ + Thiamine diphosphate  (cytosol)

Tryptophan metabolism
1. Tryptophan transaminase (TRPTA), EC 2.6.1.27
   2-Oxoglutarate + L-Tryptophan ⇌ L-Glutamate + Indolepyruvate  (cytosol)
   Genes: k141_27_30 or k141_35_157

Aminosugar metabolism
1. UDP-N-acetyl-D-glucosamine 2-epimerase (Hydrolysis) (UAG2EMA), EC 3.2.1.183, 5.1.3.14, 5.1.3.7
   H2O + UDP-N-acetyl-D-glucosamine ⇌ N-Acetyl-D-mannosamine + H+ + UDP  (cytosol)
   Genes: k141_57_51 or k141_60_335
2. UDP-N-acetylglucosamine 4-epimerase (UAG4Ei), EC 5.1.3.2, 5.1.3.7
   UDP-N-acetyl-D-glucosamine ⇌ UDP-N-acetyl-D-galactosamine  (cytosol)
   Genes: k141_57_51 or k141_60_69

Peptidoglycan Metabolism
1. UDP-N-acetylglucosamine-N-acetylmuramyl-(pentapeptide)pyrophosphoryl-undecaprenol N-acetylglucosamine transferase (UAGPT2), EC 2.4.1.227
   Undecaprenyl-diphospho-N-acetylmuramoyl-L-alanyl-gamma-D-glutamyl-L-lysyl-D-alanyl-D-alanine + UDP-N-acetyl-D-glucosamine → H+ + Undecaprenyl-diphospho-N-acetylmuramoyl-(N-acetylglucosamine)-L-alanyl-gamma-D-glutamyl-L-lysyl-D-alanyl-D-alanine + UDP  (cytosol)
   Genes: k141_60_278